GEM_coregene_L_vaginalis_in_MRS (Wannesvb/2025_GEMS_syncom_vagina), a genome-scale metabolic model of Limosilactobacillus vaginalis: subsystems with one or two reactions
The model file names no subsystems; reactions are grouped by the subsystem or pathway that their identifiers have in BiGG, VMH, KEGG or MetaCyc, so a group may be only a fragment of its pathway.

- H+ + L-Lactaldehyde + NADPH ⇌ 1,3-Propanediol + NADP+ in the cytosol. 1,3-propanediol dehydrogenase, no gene assigned.
- D-Mannose ⇌ D-Glucose in the cytosol. Manose epimerase, no gene assigned.
Subsystem: Alternate Carbon

- 2-Dehydropantoate ⇌ 3-Methyl-2-oxobutanoate + Formaldehyde in the cytosol. 2-dehydropantoate formaldehyde-lyase (3-methyl-2-oxobutanoate-forming) (EC 2.1.2.11, 4.1.2.12), no gene assigned.
Subsystem: Pantothenate and CoA biosynthesis

- 2-Oxoglutarate + H+ + Isochorismate ⇌ 2-Succinyl-6-hydroxy-2,4-cyclohexadiene-1-carboxylate + CO2 + Pyruvate in the cytosol. 2 succinyl 6 hydroxy 2 4 cyclohexadiene 1 carboxylate synthase (EC 2.2.1.9, 2.5.1.64, 4.1.1.71, 4.1.3.-, 4.2.99.20), no gene assigned.
- All-trans-Heptaprenyl diphosphate + Isopentenyl diphosphate → All-trans-Octaprenyl diphosphate + Diphosphate in the cytosol. R05611, no gene assigned.
Subsystem: Ubiquinone and other terpenoid-quinone biosynthesis

- 2-Oxoglutarate + Beta-Alanine ⇌ L-Glutamate + Malonate semialdehyde in the cytosol. 3-Aminopropanoate 2-oxoglutarate aminotransferase, encoded by GCF_027156145_1_ASM2715614v1_protein_faa_WP_124031665_1.
- H+ + Malonate semialdehyde ⇌ Acetaldehyde + CO2 in the cytosol. MSADC, no gene assigned.
Subsystem: Alanine, aspartate and glutamate metabolism

- CoA + 3-Oxoadipyl-CoA → Acetyl-CoA + Succinyl-CoA in the cytosol. 3-oxoadipyl-CoA thiolase (EC 2.3.1.16, 2.3.1.174), encoded by GCF_958412415_1_ERR10960916_bin_4_MetaWRAP_v1_3_MAG_protein_faa_WP_283586857_1.
- 4-Carboxymuconolactone + H+ → 5-Oxo-4,5-dihydrofuran-2-acetate + CO2 in the cytosol. 4 carboxymuconolactone decarboxylase (EC 4.1.1.44), no gene assigned.
Subsystem: Benzoate degradation

- Cis 4 Hydroxy D proline [periplasm] + ATP [cytosol] + H2O [cytosol] → Cis 4 Hydroxy D proline [cytosol] + ADP [cytosol] + H+ [cytosol] + Phosphate [cytosol]. Cis 4 Hydroxy D proline transport via ABC system, encoded by GCF_027156685_1_ASM2715668v1_protein_faa_WP_251951321_1.
- Trans 4 Hydroxy L proline [periplasm] + ATP [cytosol] + H2O [cytosol] → Trans 4 Hydroxy L proline [cytosol] + ADP [cytosol] + H+ [cytosol] + Phosphate [cytosol]. Trans 4 Hydroxy D proline transport via ABC system, encoded by GCF_027156685_1_ASM2715668v1_protein_faa_WP_251951321_1.
Subsystem: Transport, ABC system

- Trans 4 Hydroxy L proline ⇌ Cis 4 Hydroxy D proline in the cytosol. 4 hydroxyproline epimerase, no gene assigned.
Subsystem: Alternate Carbon and Nitrogen source, Hydroxy proline metabolism

- N-Acetyl-D-glucosamine 6-phosphate ⇌ N-Acetyl-D-glucosamine 1-phosphate in the cytosol. Phosphoacetylglucosamine mutase (EC 5.4.2.3), no gene assigned.
Subsystem: Aminosugars metabolism

- FMN C17H19N4O9P + H2O → Phosphate + Riboflavin C17H20N4O6 in the cytosol. Acid phosphatase (FMN) (EC 3.1.3.102, 3.1.3.2), encoded by GCA_002553995_1_ASM255399v1_protein_faa_PEH04249_1 or GCF_925282335_1_IM929_protein_faa_WP_003717834_1.
Subsystem: Riboflavin metabolism

- Acetyl phosphate + H2O → Acetate + H+ + Phosphate in the cytosol. Acylphosphatase (2) (EC 3.6.1.7), encoded by GCF_944325995_1_BRZ_HP_bin55_protein_faa_WP_098044744_1.
Subsystem: Pyruvate Met

- DAMP + DATP ⇌ 2 DADP in the cytosol. Adenylate kinase (d form), encoded by GCF_030371965_1_ASM3037196v1_protein_faa_WP_278777665_1.
Subsystem: Nucleotides

- 5-amino-1-(5-phospho-D-ribosyl)imidazole + H2O → 4-Amino-5-hydroxymethyl-2-methylpyrimidine + Glycolaldehyde + 0.5 O2 + Phosphate in the cytosol. 4 amino 5 hydroxymethyl 2 methylpyrimidine synthetase, encoded by GCF_934230155_1_ERR7745722_bin_6_protein_faa_WP_240411116_1.
Subsystem: Coenzymes and prosthetic groups

- 5-amino-1-(5-phospho-D-ribosyl)imidazole + ATP + CO2 + H2O → 5-amino-1-(5-phospho-D-ribosyl)imidazole-4-carboxylate + ADP + 2 H+ + Phosphate in the cytosol. Phosphoribosylaminoimidazole carboxylase  ATP dependent, encoded by GCF_030373865_1_ASM3037386v1_protein_faa_WP_003716199_1 or (GCF_027156625_1_ASM2715662v1_protein_faa_WP_003716198_1 and GCF_030373865_1_ASM3037386v1_protein_faa_WP_003716199_1).
Subsystem: Purine metabolism (De novo)

- 5-amino-1-(5-phospho-D-ribosyl)imidazole + CO2 ⇌ 5-amino-1-(5-phospho-D-ribosyl)imidazole-4-carboxylate + H+ in the cytosol. Phosphoribosylaminoimidazole carboxylase (EC 4.1.1.21), encoded by GCF_030373865_1_ASM3037386v1_protein_faa_WP_003716199_1 or (GCF_027156625_1_ASM2715662v1_protein_faa_WP_003716198_1 and GCF_030373865_1_ASM3037386v1_protein_faa_WP_003716199_1).
Subsystem: IMP Biosynthesis

- Glycine + H+ + Succinyl-CoA ⇌ 5-Amino-4-oxopentanoate + CO2 + CoA in the cytosol. ALAS, no gene assigned.
Subsystem: Glycine, serine and threonine metabolism

- D-Glyceraldehyde + H+ + NADPH ⇌ Glycerol + NADP+ in the cytosol. Alcohol dehydrogenase  glycerol  NADP (EC 1.1.1.2, 1.1.1.21, 1.1.1.372, 1.1.1.72), encoded by GCF_027156755_1_ASM2715675v1_protein_faa_WP_124032057_1 or GCF_947381785_1_J29_protein_faa_WP_003717768_1.
Subsystem: Glycerolipid metabolism

- Allantoin + H2O → Allantoate + H+ in the cytosol. Allantoinase (EC 3.5.2.5), no gene assigned.
- H2O + 2 H+ + (-)-Ureidoglycolate → CO2 + Glyoxylate + 2 Ammonium in the cytosol. Ureidoglycolate hydrolase (EC 3.5.1.116, 3.5.3.19), no gene assigned.
Subsystem: Nitrogen metabolism

- H+ + Methylglyoxal + NADPH → Acetol cytosol + NADP+ in the cytosol. Aldose reductase (methylglyoxal) (EC 1.1.1.-), encoded by GCF_001435915_1_ASM143591v1_protein_faa_WP_003717218_1.
Subsystem: Methylglyoxal Metabolism

- L-Arabinose + H+ + NADPH → L Arabinitol + NADP+ in the cytosol. Arabinose reductase (EC 1.1.1.2, 1.1.1.21), encoded by GCF_027156125_1_ASM2715612v1_protein_faa_WP_124031520_1.
Subsystem: Pentose and glucuronate interconversions

- L-Arginine [extracellular space] + Ornithine [cytosol] ⇌ L-Arginine [cytosol] + Ornithine [extracellular space]. Arginine/ornithine antiporter, encoded by GCF_027156305_1_ASM2715630v1_protein_faa_WP_098044678_1.
Subsystem: ARG transport

- CoA + 4 H+ + O-Succinylbenzoyl-CoA ⇌ Benzoyl-CoA + Succinyl-CoA in the cytosol. Benzoylsuccinyl-CoA thiolase, no gene assigned.
- Benzoate + 4 H+ + Succinyl-CoA ⇌ Benzoyl-CoA + Succinate in the cytosol. Succinyl:benzoate CoA transferase, no gene assigned.
Subsystem: Aromatic Compound degradation

- Cellulose (n=6 repeating units) + 2 H2O → 3 Cellobiose in the cytosol. Celluase, no gene assigned.
Subsystem: Cellulose Metabolism

- Copper [cytosol] + H+ [periplasm] + Potassium [periplasm] → Copper [periplasm] + H+ [cytosol] + Potassium [cytosol]. Copper  Cu2  transport out via proton antiport  periplasm, encoded by GCF_027156625_1_ASM2715662v1_protein_faa_WP_124031887_1.
Subsystem: Heavy Metal Tolerance

- 2 H+ [cytosol] + Menaquinol 7 [cytosol] + 0.5 O2 [cytosol] → H2O [cytosol] + 2 H+ [extracellular space] + Menaquinone 7 [cytosol]. Menaquinol oxidase  71 protons, encoded by GCF_027156305_1_ASM2715630v1_protein_faa_WP_269257255_1 or (GCF_026935945_1_ASM2693594v1_protein_faa_WP_269028473_1 and GCF_027156185_1_ASM2715618v1_protein_faa_WP_098044690_1 and GCF_027156305_1_ASM2715630v1_protein_faa_WP_269257255_1 and GCF_947381785_1_J29_protein_faa_WP_098044691_1).
- H+ + Menaquinone 7 + NADH → Menaquinol 7 + NAD+ in the cytosol. NADH dehydrogenase  Menaquinone 7  no proton, encoded by GCF_027156755_1_ASM2715675v1_protein_faa_WP_098044692_1.
Subsystem: Membrane bioenergetics

- DCMP + H2O + H+ → DUMP + Ammonium in the cytosol. DCMP deaminase (EC 3.5.4.12), encoded by GCF_027154405_1_ASM2715440v1_protein_faa_WP_003716876_1.
- H+ + IDP + Phosphoenolpyruvate → ITP + Pyruvate in the cytosol. Pyruvate kinase(5) (EC 2.7.1.40), encoded by GCF_027156215_1_ASM2715621v1_protein_faa_WP_040531153_1.
Subsystem: Pyrimidine metabolism

- 2,3-diketo-5-methylthio-1-phosphopentane + H2O → 1,2-Dihydroxy-5-(methylthio)pent-1-en-3-one + Phosphate in the cytosol. Enolase-phosphatase E1 (EC 3.1.3.77), no gene assigned.
Subsystem: Methionine Salvage

- ATP + CoA + Tetradecanoate (n-C14:0) → AMP + Diphosphate + Tetradecanoyl-CoA (n-C14:0CoA) in the cytosol. Fatty acid  CoA ligase  tetradecanoate, no gene assigned.
- ATP + CoA + Octadecanoate (n-C18:0) ⇌ AMP + Diphosphate + Stearyl CoA n C180CoA in the cytosol. Fatty acid  CoA ligase  octadecanoate (EC 6.2.1.3), no gene assigned.
Subsystem: Fatty Acid Degradation

- ATP + CoA + Hexadecanoate (n-C16:0) → AMP + Palmitoyl-CoA (n-C16:0CoA) + Diphosphate in the cytosol. Fatty acid  CoA ligase  hexadecanoate (EC 6.2.1.3), no gene assigned.
Subsystem: Fatty acid activation

- Formaldehyde [cytosol] + H+ [periplasm] → Formaldehyde [periplasm] + H+ [cytosol]. Formaldehyde extrusion  pp, encoded by GCF_027156145_1_ASM2715614v1_protein_faa_WP_124031411_1.
Subsystem: Transport, solvent extrusion

- 3 H+ + Malonyl CoA + 2 NADPH + Tetradecanoate (n-C14:0) → CO2 + CoA + H2O + Hexadecanoate (n-C16:0) + 2 NADP+ in the cytosol. Fatty acid synthase  n C160 (EC 2.3.1.85), no gene assigned.
- H2O + Phosphatidyl 1D myo inositol → 1,2-Diacyl-sn-glycerol (dihexadecanoyl, n-C16:0) + H+ + 1D-myo-Inositol 1-phosphate in the cytosol. PLCD, no gene assigned.
Subsystem: Fatty Acid Metabolism

- D-Fructose 1-phosphate ⇌ Dihydroxyacetone phosphate + D-Glyceraldehyde in the cytosol. D Fructose 1 phosphate D glyceraldehyde 3 phosphate lyase (EC 4.1.2.13), no gene assigned.
- D-Fructose 6-phosphate + ITP → D-Fructose 1,6-bisphosphate + H+ + IDP in the cytosol. ID6P, no gene assigned.
Subsystem: Fructose and mannose metabolism

- 2 Reduced ferredoxin + H+ + NADP+ ⇌ 2 Oxidized ferredoxin + NADPH in the cytosol. Ferredoxin---NADP+ reductase (EC 1.18.1.2), encoded by GCF_009362935_1_ASM936293v1_protein_faa_WP_003716744_1.
Subsystem: Photosynthesis

- CTP + Glycerol 3-phosphate + H+ → CDPglycerol + Diphosphate in the cytosol. Glycerol-3-phosphate cytidylyltransferase (EC 2.7.7.39), no gene assigned.
Subsystem: Teichoic acid biosynthesis

- D-Glucuronate + H2O + NAD+ ⇌ D-Glucarate + 2 H+ + NADH in the cytosol. Glucoronate dehydrogenase, no gene assigned.
Subsystem: Alternate Carbon, Ascorbate and Aldarate Metabolism

- ATP + L-Glutamate + Ammonium → ADP + L-Glutamine + H+ + Phosphate in the cytosol. Glutamine synthetase (EC 6.3.1.2), encoded by GCF_947381785_1_J29_protein_faa_WP_003717310_1.
- N-Acetyl-D-glucosamine 1-phosphate + H+ + UTP ⇌ Diphosphate + UDP-N-acetyl-D-galactosamine in the cytosol. UDP N acetylglucosamine diphosphorylase (EC 2.7.7.23), encoded by GCF_030371875_1_ASM3037187v1_protein_faa_WP_098044803_1.
Subsystem: Glutamate metabolism

- 4-Aminobutanoate [cytosol] + L-Glutamate [extracellular space] ⇌ 4-Aminobutanoate [extracellular space] + L-Glutamate [cytosol]. 4-aminobutyrate/glutamate antiport, encoded by GCF_027156665_1_ASM2715666v1_protein_faa_WP_124031639_1.
Subsystem: Putative Transporters

- Acetoacetyl-CoA + Acetyl-CoA + H2O → CoA + H+ + Hydroxymethylglutaryl CoA in the cytosol. Hydroxymethylglutaryl CoA synthase (EC 2.3.3.10), encoded by GCF_027156545_1_ASM2715654v1_protein_faa_WP_124031395_1.
Subsystem: Cholesterol metabolism

- Mercaptopyruvate + Sulfite → Pyruvate + Thiosulfate in the cytosol. 3-Mercaptopyruvate:Cyanide Sulfurtransferase, no gene assigned.
Subsystem: Sulfite metabolism

- D-Glucose 6-phosphate → 1D-myo-Inositol 1-phosphate in the cytosol. Myo Inositol 1 phosphate synthase (EC 5.5.1.4), no gene assigned.
Subsystem: Inositol phosphate metabolism

- H+ + Nicotinate + 5-Phospho-alpha-D-ribose 1-diphosphate ⇌ Nicotinate D-ribonucleotide + Diphosphate in the cytosol. NAPRTase (rev) (EC 2.4.2.11), encoded by GCF_001435915_1_ASM143591v1_protein_faa_WP_003717496_1.
Subsystem: Nicotinate and nicotinamide metabolism

- H+ + Ammonia ⇌ Ammonium in the cytosol. Ammomnium proton dissociation, spontaneous (no gene).
Subsystem: Other

- Ethanolamine + Reduced FMN + O2 → Acetaldehyde + FMN C17H19N4O9P + Nitrite + 6 H+ in the cytosol. Nitronate Monooxygenase, no gene assigned.
Subsystem: Redox Metabolism

- ATP + H2O → ADP + H+ + Phosphate in the cytosol. Nucleoside-triphosphatase (ATP) (EC 3.6.1.15, 3.6.1.3, 3.6.1.5, 3.6.1.8, 3.6.3.1, 3.6.3.10, 3.6.3.11, 3.6.3.12, 3.6.3.14, 3.6.3.15, 3.6.3.16, 3.6.3.17, 3.6.3.18, 3.6.3.19, 3.6.3.2, 3.6.3.20, 3.6.3.21, 3.6.3.22, 3.6.3.23, 3.6.3.24, 3.6.3.25, 3.6.3.26, 3.6.3.27, 3.6.3.28, 3.6.3.29, 3.6.3.3, 3.6.3.30, 3.6.3.31, 3.6.3.32, 3.6.3.33, 3.6.3.34, 3.6.3.35, 3.6.3.36, 3.6.3.37, 3.6.3.38, 3.6.3.39, 3.6.3.4, 3.6.3.40, 3.6.3.41, 3.6.3.42, 3.6.3.43, 3.6.3.44, 3.6.3.46, 3.6.3.47, 3.6.3.48, 3.6.3.49, 3.6.3.5, 3.6.3.50, 3.6.3.51, 3.6.3.52, 3.6.3.53, 3.6.3.54, 3.6.3.6, 3.6.3.7, 3.6.3.8, 3.6.3.9, 3.6.4.1, 3.6.4.10, 3.6.4.11, 3.6.4.12, 3.6.4.13, 3.6.4.2, 3.6.4.3, 3.6.4.4, 3.6.4.5, 3.6.4.6, 3.6.4.7, 3.6.4.8, 3.6.4.9), encoded by GCF_934230155_1_ERR7745722_bin_6_protein_faa_WP_003716940_1.
- ATP + H2O → ADP + H+ + Phosphate in the cytosol. ATP maintenance requirement (EC 3.6.1.15, 3.6.1.3, 3.6.1.5), no gene assigned.
Subsystem: Biomass and maintenance functions

- ATP [cytosol] + H2O [cytosol] + Ornithine [extracellular space] → ADP [cytosol] + H+ [cytosol] + Ornithine [cytosol] + Phosphate [cytosol]. Ornithine transport via ABC system (EC 3.6.3.21), encoded by GCF_027156165_1_ASM2715616v1_protein_faa_WP_003717462_1.
Subsystem: ORN transport

- S-Acetyldihydrolipoamide + CoA ⇌ Acetyl-CoA + Dihydrolipoamide in the cytosol. Pyruvate dehydrogenase (dihydrolipoamide) reversible (EC 2.3.1.12, 2.3.1.168), encoded by GCF_027156165_1_ASM2715616v1_protein_faa_WP_124031379_1.
Subsystem: Gluconeogenesis

- Dihydrolipoamide + NAD+ → H+ + Lipoamide + NADH in the cytosol. Pyruvate dehydrogenase (dihydrolipoamide dehydrogenase) reversible (EC 1.8.1.4), encoded by GCF_027156625_1_ASM2715662v1_protein_faa_WP_003716866_1.
Subsystem: TCA cycle

- Pyridoxamine + Pyruvate ⇌ L-Alanine + Pyridoxal in the cytosol. Pyridoxamine-pyruvic transaminase, no gene assigned.
Subsystem: Vitamin B6 metabolism

- D-Fructose 6-phosphate + Phosphate → Acetyl phosphate + D-Erythrose 4-phosphate + H2O in the cytosol. Phosphoketolase (fructose-6-phosphate utilizing), encoded by GCF_003833155_1_ASM383315v1_protein_faa_WP_124031851_1.
Subsystem: Calvin cycle/Pentose phosphate pathway

- H2O + Diphosphate → H+ + 2 Phosphate in the cytosol. Inorganic diphosphatase (EC 3.6.1.1), encoded by GCA_002553995_1_ASM255399v1_protein_faa_PEH04627_1 or GCF_025311515_1_ASM2531151v1_protein_faa_WP_003717559_1 or GCF_925282335_1_IM929_protein_faa_WP_040531457_1.
- H2O + Inorganic triphosphate → H+ + Phosphate + Diphosphate in the cytosol. Inorganic triphosphatase (EC 3.6.1.25), encoded by GCF_025311515_1_ASM2531151v1_protein_faa_WP_003717559_1.
Subsystem: Anaplerotic Reactions

- 47 GDP + Polyphosphate 50 → 47 GTP + Inorganic triphosphate in the cytosol. Polyphosphate utilization  GDP dependent, encoded by GCF_030371875_1_ASM3037187v1_protein_faa_WP_289564028_1.
- 47 ATP + Inorganic triphosphate ⇌ 47 ADP + Polyphosphate 50 in the cytosol. Polyphosphate kinase  PolyP synthesis, encoded by GCF_030371875_1_ASM3037187v1_protein_faa_WP_289564028_1.
Subsystem: Inorganic polyphosphates metabolism

- ATP + Alpha-D-Ribose 5-phosphate ⇌ AMP + H+ + 5-Phospho-alpha-D-ribose 1-diphosphate in the cytosol. Phosphoribosylpyrophosphate synthetase (EC 2.7.6.1), encoded by GCF_027156685_1_ASM2715668v1_protein_faa_WP_040531800_1.
Subsystem: Histidine metabolism

- Alpha-D-Ribose 5-phosphate + Uracil → H2O + Pseudouridine 5 phosphate in the cytosol. Pseudouridylate synthase, no gene assigned.
Subsystem: Translation

- NADP+ + Quinate ⇌ 3-Dehydroquinate + H+ + NADPH in the cytosol. Quinate dehydrogenase  NADP, no gene assigned.
Subsystem: Phenylalanine, tyrosine and tryptophan biosynthesis

- Phosphoenolpyruvate [cytosol] + D-Sorbitol [extracellular space] → Pyruvate [cytosol] + D-Sorbitol 6-phosphate [cytosol]. D-sorbitol transport via PEP:Pyr PTS, encoded by GCF_027154405_1_ASM2715440v1_protein_faa_WP_269296222_1 and GCF_030371915_1_ASM3037191v1_protein_faa_WP_003716808_1.
Subsystem: PEP-dependent transporter

- Glycine betaine + Phosphate + Reduced thioredoxin + H+ → Acetyl phosphate + H2O + Trimethylamine + Oxidized thioredoxin in the cytosol. SR5, no gene assigned.
Subsystem: Stickland Reaction

- H+ + NADPH + Succinyl-CoA ⇌ CoA + NADP+ + Succinic semialdehyde in the cytosol. Succinyl-coA reductase (NADPH) (EC 1.2.1.76), no gene assigned.
Subsystem: Oxidoreduction of electron transfer metabolites

- 6 Reduced ferredoxin + 8 H+ + Sulfite → 6 Oxidized ferredoxin + 3 H2O + Hydrogen sulfide in the cytosol. Ferredoxin-sulfite reductase (EC 1.8.7.1), no gene assigned.
Subsystem: Sulfur Cysteine and methionine metabolism

- H2O + Thiamin monophosphate → Phosphate + Thiamin in the cytosol. Thiamin phosphatase (EC 3.1.3.2), no gene assigned.
- ATP + Thiamin → AMP + H+ + Thiamine diphosphate in the cytosol. Thiamine diphosphokinase (EC 2.7.6.2), encoded by GCF_030371875_1_ASM3037187v1_protein_faa_WP_040531409_1.
Subsystem: Thiamine metabolism

- 2-Oxoglutarate + L-Tryptophan ⇌ L-Glutamate + Indolepyruvate in the cytosol. Tryptophan transaminase (EC 2.6.1.27), encoded by GCF_030371965_1_ASM3037196v1_protein_faa_WP_289525242_1.
Subsystem: Tryptophan metabolism

- H2O + UDP-N-acetyl-D-glucosamine ⇌ N-Acetyl-D-mannosamine + H+ + UDP in the cytosol. UDP-N-acetyl-D-glucosamine 2-epimerase (Hydrolysis) (EC 3.2.1.183, 5.1.3.14, 5.1.3.7), encoded by GCF_025311515_1_ASM2531151v1_protein_faa_WP_003716741_1.
- UDP-N-acetyl-D-glucosamine ⇌ UDP-N-acetyl-D-galactosamine in the cytosol. UDP-N-acetylglucosamine 4-epimerase (EC 5.1.3.2, 5.1.3.7), no gene assigned.
Subsystem: Aminosugar metabolism

- 3-Methyl-2-oxobutanoate + L-Alanine ⇌ Pyruvate + L-Valine in the cytosol. Valine-pyruvate aminotransferase (EC 2.6.1.66), encoded by GCF_030372015_1_ASM3037201v1_protein_faa_WP_098044853_1.
Subsystem: Valine, leucine, and isoleucine metabolism

- Zinc [extracellular space] → Zinc [cytosol]. Cation Diffusion Facilitator (Cdf) Tcdb:2.A.4.2.3, encoded by GCF_905371805_1_SRR9217392_mag_bin_4_protein_faa_WP_278558709_1.
Subsystem: Channel-type facilitator

- Acetyl-CoA + 20 H+ + 7 Malonyl CoA + 14 NADPH ⇌ 7 CO2 + 8 CoA + 6 H2O + Hexadecanoate (n-C16:0) + 14 NADP+ in the cytosol. B-ketoacyl synthetase (palmitate, n-C16:0) (EC 2.3.1.41, 2.3.1.85), no gene assigned.
Subsystem: Fatty acid elongation